Thiamine metabolism in Eubacterium eligens ATCC 27750
Subsystem of AGORA 1.03 Eubacterium eligens ATCC 27750, a genome-scale metabolic model of Eubacterium eligens ATCC 27750. It holds 8 reactions and 7 genes.

1. 4-amino-5-hydroxymethyl-2-methylpyrimidine synthetase (AHMMPS)
   5-amino-1-(5-phospho-D-ribosyl)imidazole + Water -> 4-Amino-5-hydroxymethyl-2-methylpyrimidine + glycolaldehyde + 0.5 O2 + hydrogenphosphate  (cytosol)
   Genes: g.1895.peg.2101

2. hydroxymethylpyrimidine kinase (ATP) (HMPK1), EC 2.7.1.49
   4-Amino-5-hydroxymethyl-2-methylpyrimidine + ATP -> 4-Amino-2-methyl-5-phosphomethylpyrimidine + ADP + proton  (cytosol)
   Genes: 515620.4.peg.1323

3. phosphomethylpyrimidine kinase (PMPK), EC 2.7.4.7
   4-Amino-2-methyl-5-phosphomethylpyrimidine + ATP -> 2-Methyl-4-amino-5-hydroxymethylpyrimidine diphosphate + ADP  (cytosol)
   Genes: 515620.4.peg.1323

4. thiamine-phosphate diphosphorylase (TMPPP), EC 2.5.1.3
   2-Methyl-4-amino-5-hydroxymethylpyrimidine diphosphate + 4-Methyl-5-(2-phosphoethyl)-thiazole + proton -> Diphosphate + Thiamin monophosphate  (cytosol)
   Genes: 515620.4.peg.2275

5. 4-amino-2-methyl-5-phosphomethylpyrimidine synthetase (AMPMS2)
   5-amino-1-(5-phospho-D-ribosyl)imidazole + Water + Nicotinamide adenine dinucleotide -> 4-Amino-2-methyl-5-phosphomethylpyrimidine + 2 Formate + 3 proton + Nicotinamide adenine dinucleotide - reduced  (cytosol)
   Genes: 515620.4.peg.656

6. thiazole phosphate synthesis (THZPSN)
   ATP + L-cysteine + 1-deoxy-D-xylulose 5-phosphate + L-tyrosine -> 4-Hydroxy-benzyl alcohol + 4-Methyl-5-(2-phosphoethyl)-thiazole + L-alanine + AMP + carbon dioxide + Water + proton + Diphosphate  (cytosol)
   Genes: 515620.4.peg.435

7. Thiamin Pyrophosphokinase (Ec 2.7.6.2) (TMDPK)
   ATP + Thiamin -> AMP + proton + Thiamine diphosphate  (cytosol)
   Genes: g.1895.peg.2511

8. thiaminase (TMN), EC 3.5.99.2
   Water + Thiamin -> 4-Amino-5-hydroxymethyl-2-methylpyrimidine + 4-Methyl-5-(2-hydroxyethyl)-thiazole + proton  (cytosol)
   Genes: g.1895.peg.1091